Pseudomonas_aeruginosa_PAO1_SEED_model (yw595/SEED): Coenzyme A Biosynthesis
Organism: Pseudomonas aeruginosa PAO1
10 reactions and 11 genes.

reaction | equation | compartment | EC | gene rule | PMID
rxn00912: 5,10-Methylenetetrahydrofolate:3-methyl-2-oxobutanoate | H2O + 3-Methyl-2-oxobutanoate + 5-10-Methylenetetrahydrofolate <=> Tetrahydrofolate + 2-Dehydropantoate | cytosol | 2.1.2.11 | (peg.1599) or (peg.4727) | -
rxn01790: (R)-Pantoate:NADP+ 2-oxidoreductase | NADP + Pantoate <=> NADPH + H+ + 2-Dehydropantoate | cytosol | 1.1.1.169 | (peg.1753) or (peg.4397) or (peg.4692) | -
rxn00346: L-Aspartate 1-carboxy-lyase | L-Aspartate + H+ => CO2 + beta-Alanine | cytosol | 4.1.1.15 | peg.4729 | -
rxn01791: (R)-Pantoate:beta-alanine ligase (AMP-forming) | ATP + beta-Alanine + Pantoate => PPi + AMP + PAN | cytosol | 6.3.2.1 | peg.4728 | -
rxn12510: ATP:pantothenate 4'-phosphotransferase | ATP + PAN <=> ADP + 4-phosphopantothenate | cytosol | 2.7.1.33 | peg.4279 | -
rxn09177: phosphopantothenate-cysteine ligase | CTP + L-Cysteine + 4-phosphopantothenate => PPi + CMP + (R)-4'-Phosphopantothenoyl-L-cysteine | cytosol | 6.3.2.5 | peg.5317 | -
rxn02341: N-[(R)-4'-Phosphopantothenoyl]-L-cysteine carboxy-lyase | H+ + (R)-4'-Phosphopantothenoyl-L-cysteine => CO2 + Phosphopantetheine | cytosol | 4.1.1.36 | peg.5317 | -
rxn02175: ATP:pantetheine-4'-phosphate adenylyltransferase | ATP + Phosphopantetheine <=> PPi + Dephospho-CoA | cytosol | 2.7.7.3 | peg.364 | -
rxn00100: ATP:dephospho-CoA 3'-phosphotransferase | ATP + Dephospho-CoA => ADP + CoA | cytosol | 2.7.1.24 | peg.4529 | -
rxn12512: (R)-4'-Phosphopantothenate:L-cysteine ligase | ATP + L-Cysteine + 4-phosphopantothenate => PPi + AMP + (R)-4'-Phosphopantothenoyl-L-cysteine | cytosol | 6.3.2.5 | peg.5317 | -

Genes: peg.1599, peg.4727, peg.4529, peg.5317, peg.4728, peg.4279, peg.364, peg.1753, peg.4397, peg.4692, peg.4729